One subsystem of DP (cumbof/muODE), a genome-scale metabolic model of an organism or community that the file does not name: 3 reactions and 2 genes.

1. L-glutamine:D-fructose-6-phosphate isomerase (deaminating), EC 2.6.1.16
   L-Glutamine + D-fructose-6-phosphate <-> L-Glutamate + D-Glucosamine phosphate  (cytosol)
   Genes: DS996359_1_88

2. L-glutamine:D-fructose-6-phosphate isomerase (deaminating), EC 2.6.1.16
   L-Glutamine + 6-O-phosphonato-beta-D-fructofuranose <-> L-Glutamate + D-Glucosamine phosphate  (cytosol)
   Genes: DS996359_1_88

3. D-Glucosamine 1-phosphate 1,6-phosphomutase, EC 5.4.2.10
   D-Glucosamine1-phosphate <-> D-Glucosamine phosphate  (cytosol)
   Genes: DS996357_1_40

Genes: DS996359_1_88, DS996357_1_40

Subsystem: CMP-legionaminate biosynthesis I